Thiamine metabolism in Shigella flexneri 2930 71
Subsystem of AGORA2 Shigella flexneri 2930 71, a genome-scale metabolic model of Shigella flexneri 2930 71, version 2.01. It holds 13 reactions and 14 genes.

1. 4-amino-5-hydroxymethyl-2-methylpyrimidine synthetase (AHMMPS)
   5-amino-1-(5-phospho-D-ribosyl)imidazole + H2O -> 4-Amino-5-hydroxymethyl-2-methylpyrimidine + glycolaldehyde + 0.5 O2 + phosphate  (cytosol)
   Genes: SF293071_RS00085

2. hydroxymethylpyrimidine kinase (ATP) (HMPK1), EC 2.7.1.49
   4-Amino-5-hydroxymethyl-2-methylpyrimidine + ATP -> 4-Amino-2-methyl-5-phosphomethylpyrimidine + ADP + H+  (cytosol)
   Genes: SF293071_RS09825

3. phosphomethylpyrimidine kinase (PMPK), EC 2.7.4.7
   4-Amino-2-methyl-5-phosphomethylpyrimidine + ATP -> 2-Methyl-4-amino-5-hydroxymethylpyrimidine diphosphate + ADP  (cytosol)
   Genes: 766159.3.2561_18.peg

4. thiamine-phosphate diphosphorylase (TMPPP), EC 2.5.1.3
   2-Methyl-4-amino-5-hydroxymethylpyrimidine diphosphate + 4-Methyl-5-(2-phosphoethyl)-thiazole + H+ -> Diphosphate + Thiamin monophosphate  (cytosol)
   Genes: SF293071_RS00090

5. thiamine-phosphate kinase (TMPK), EC 2.7.4.16
   ATP + Thiamin monophosphate -> ADP + Thiamine diphosphate  (cytosol)
   Genes: SF293071_RS18200

6. Thiamine-phosphate diphosphorylase (TMPPP_1)
   2-Methyl-4-amino-5-hydroxymethylpyrimidine diphosphate + 4-Methyl-5-[2-(phosphonooxy)ethyl]-1,3-thiazole-2-carboxylate + 2 H+ <-> CO2 + Diphosphate + Thiamin monophosphate  (cytosol)
   Genes: 766159.3.4985_5.peg

7. 4-amino-2-methyl-5-phosphomethylpyrimidine synthetase (AMPMS2)
   5-amino-1-(5-phospho-D-ribosyl)imidazole + H2O + NAD+ -> 4-Amino-2-methyl-5-phosphomethylpyrimidine + 2 Formate + 3 H+ + NADH  (cytosol)

8. 4-amino-2-methyl-5-phosphomethylpyrimidine synthetase (AMPMS3)
   5-amino-1-(5-phospho-D-ribosyl)imidazole + S-Adenosyl-L-methionine -> 4-Amino-2-methyl-5-phosphomethylpyrimidine + carbon monoxide + 5-Deoxyadenosine + Formate + 2 H+ + L-methionine  (cytosol)
   Genes: 766159.3.4986_16.peg

9. hydroxyethylthiazole kinase (HETZK), EC 2.7.1.50
   4-Methyl-5-(2-hydroxyethyl)-thiazole + ATP -> 4-Methyl-5-(2-phosphoethyl)-thiazole + ADP + H+  (cytosol)
   Genes: SF293071_RS09820

10. tRNA uracil 4-sulfurtransferase (THII)
   Adenylyl-[ThiS protein] + S-sulfanylcysteine-[IscS protein] + NADPH <-> AMP + HS-[IscS protein] + NADP+ + Thiocarboxy-[ThiS protein]  (cytosol)
   Genes: 766159.3.458_15.peg

11. Thiazole synthase (DXYTST)
   1-deoxy-D-xylulose 5-phosphate + Iminoglycine + Thiocarboxy-[ThiS protein] <-> 2-[(2R,5Z)-2-Carboxy-4-methylthiazol-5(2H)-ylidene]ethyl phosphate + 2 H2O + H+ + [ThiS protein]  (cytosol)
   Genes: 766159.3.4982.peg

12. thiazole phosphate synthesis (THZPSN)
   ATP + L-cysteine + 1-deoxy-D-xylulose 5-phosphate + L-tyrosine -> 4-Hydroxy-benzyl alcohol + 4-Methyl-5-(2-phosphoethyl)-thiazole + L-alanine + AMP + CO2 + H2O + H+ + Diphosphate  (cytosol)
   Genes: unknown genes and SF293071_RS00100 and SF293071_RS00105 and unknown gene and SF293071_RS00095

13. thiamine kinase (TMK), EC 2.7.1.89
   ATP + Thiamin -> ADP + H+ + Thiamin monophosphate  (cytosol)
   Genes: SF293071_RS14530